One subsystem of AGORA2 Enterococcus faecalis SF1592, a genome-scale metabolic model of Enterococcus faecalis SF1592, version 2.01: 3 reactions and 1 gene.

- H2O + 1D-myo-inositol 1-phosphate(2-) -> myo-inositol + phosphate in the cytosol. Myo-Inositol 1-Phosphatase (EC 3.1.3.25), encoded by UCY_RS15860. Rhea 27673; KEGG R01185; MetaNetX MNXR101570.
- H2O + 1D-myo-inositol 3-phosphate(2-) -> myo-inositol + phosphate in the cytosol. Myo-Inositol 3-Phosphatase (EC 3.1.3.25), encoded by UCY_RS15860. Rhea 30742; KEGG R01187; MetaNetX MNXR101574.
- H2O + 1D-myo-inositol 4-phosphate(2-) -> myo-inositol + phosphate in the cytosol. Myo-Inositol 4-Phosphatase (EC 3.1.3.25), encoded by UCY_RS15860. Rhea 30738; KEGG R01186; MetaNetX MNXR101579.

Subsystem: Inositol phosphate metabolism